One subsystem of AGORA 1.03 Rothia dentocariosa ATCC 17931, a genome-scale metabolic model of Rothia dentocariosa ATCC 17931: 3 reactions and 3 genes.

1. Aminobutyraldehyde Dehydrogenase, EC 1.2.1.-, 1.2.1.19, 1.2.1.3
   4-Aminobutanal + H2O + NAD+ -> 4-Aminobutanoate + 2 H+ + NADH  (cytosol)
   Genes: g.3274.peg.773 or g.3274.peg.416 or g.3274.peg.1917

2. 4-Aminobutyraldehyde:nad[c]+ oxidoreductase
   4-Aminobutanal + H2O + NADP+ <-> 4-Aminobutanoate + 2 H+ + NADPH  (cytosol)
   Genes: g.3274.peg.773

3. Beta-Aminopropion Aldehyde:NAD+ Oxidoreductase
   beta-Aminopropion aldehyde + H2O + NAD+ -> beta-alanine + 2 H+ + NADH  (cytosol)
   Genes: g.3274.peg.773

Genes: g.3274.peg.773, g.3274.peg.416, g.3274.peg.1917

Subsystem: beta-Alanine metabolism